1263003.0 (lanl/friendlyNets): Alanine, aspartate and glutamate metabolism
Organism: Firmicutes bacterium CAG:129
12 reactions and 15 genes.
The model file names no subsystems; reactions are grouped by the subsystem or pathway that their identifiers have in BiGG, VMH, KEGG or MetaCyc, so a group may be only a fragment of its pathway.

reaction | equation | compartment | EC | gene rule | PMID
Carbon-dioxide:ammonia ligase (ADP-forming,carbamate-phosphorylating) | H2O + 2 ATP + CO2 + NH3 -> Carbamoylphosphate + 2 ADP + Phosphate + 3 H+ | cytosol | 6.3.4.16, 6.3.4.16- | CCZ46409.1 | -
L-aspartate:L-glutamine amido-ligase (AMP-forming) | L-Glutamine + H2O + ATP + L-Aspartate -> L-Asparagine + PPi + AMP + L-Glutamate + 2 H+ | cytosol | 6.3.5.4 | CCZ45452.1 | -
L-glutamine:D-fructose-6-phosphate isomerase (deaminating) | L-Glutamine + D-fructose-6-phosphate <-> D-Glucosamine phosphate + L-Glutamate | cytosol | 2.6.1.16 | CCZ45822.1 | -
L-Glutamate:ammonia ligase (ADP-forming) | ATP + NH3 + L-Glutamate -> ADP + Phosphate + L-Glutamine + H+ | cytosol | 6.3.1.2 | CCZ46410.1 or CCZ46675.1 | -
L-Glutamate:NADP+ oxidoreductase (transaminating) | NADP + 2 L-Glutamate <-> NADPH + 2-Oxoglutarate + L-Glutamine + H+ | cytosol | 1.4.1.13 | CCZ46039.1 | -
L-Glutamate:NADP+ oxidoreductase (deaminating) | H2O + NADP + L-Glutamate <-> NADPH + NH3 + 2-Oxoglutarate + H+ | cytosol | 1.4.1.3, 1.4.1.4 | CCZ45921.1 or CCZ46039.1 | -
L-Aspartate:2-oxoglutarate aminotransferase | 2-Oxoglutarate + L-Aspartate <-> L-Glutamate + Oxaloacetate | cytosol | 2.6.1.1 | CCZ45377.1 or CCZ45711.1 or CCZ45695.1 or CCZ45466.1 | -
L-Asparagine amidohydrolase | H2O + L-Asparagine -> NH3 + L-Aspartate | cytosol | 3.5.1.1, 3.5.1.38 | CCZ46527.1 | -
L-Aspartate:ammonia ligase (AMP-forming) | ATP + NH3 + L-Aspartate -> PPi + AMP + 2 H+ + L-Asparagine | cytosol | 6.3.1.1, 6.3.5.4 | CCZ46464.1 | -
aspartate racemase | L-Aspartate <-> D-Aspartate | cytosol | 5.1.1.13 | CCZ46958.1 | -
L-Citrulline:L-aspartate ligase (AMP-forming) | ATP + L-Aspartate + Citrulline -> PPi + AMP + 2 H+ + L-Argininosuccinate | cytosol | 6.3.4.5 | - | -
2-(Nomega-L-arginino)succinate arginine-lyase (fumarate-forming) | L-Argininosuccinate <-> L-Arginine + Fumarate | cytosol | 4.3.2.1 | CCZ46934.1 | -

Genes: CCZ45452.1, CCZ46934.1, CCZ46464.1, CCZ45822.1, CCZ46958.1, CCZ46410.1, CCZ46675.1, CCZ46409.1, CCZ45921.1, CCZ46039.1, CCZ45377.1, CCZ45711.1, CCZ45695.1, CCZ45466.1, CCZ46527.1